One subsystem of AGORA2 Sarcina nov ERR171255, a genome-scale metabolic model of Sarcina nov ERR171255, version 2.01: 6 reactions and 5 genes.

- D-glucuronate ⇌ D-Fructuronate in the cytosol. glucuronate isomerase (D-glucuronate) (EC 5.3.1.12), encoded by ERR171255.contigs.RAST.CDS.2083.
- D-Mannonate + Nicotinamide adenine dinucleotide ⇌ D-Fructuronate + proton + Nicotinamide adenine dinucleotide - reduced in the cytosol. Mannonate oxidoreductase (EC 1.1.1.57), encoded by ERR171255.contigs.RAST.CDS.2086.
- D-Galacturonate ⇌ D-Tagaturonate in the cytosol. glucuronate isomerase (D-galacturonate) (EC 5.3.1.12), encoded by ERR171255.contigs.RAST.CDS.2083.
- proton + (R)-lactaldehyde + Nicotinamide adenine dinucleotide phosphate - reduced ⇌ (R)-propane-1,2-diol + Nicotinamide adenine dinucleotide phosphate in the cytosol. Lacaldehyde reductase (R-propane-1,2-diol forming), NADPH (EC 1.1.1.21), encoded by ERR171255.contigs.RAST.CDS.1621.
- D-Mannonate → 2-Dehydro-3-deoxy-D-gluconate + Water in the cytosol. D-mannonate hydrolyase (EC 4.2.1.8), encoded by ERR171255.contigs.RAST.CDS.2084.
- 2-Dehydro-3-deoxy-D-gluconate + ATP → 2-Dehydro-3-deoxy-D-gluconate 6-phosphate + ADP + proton in the cytosol. 2-dehydro-3-deoxygluconokinase (EC 2.7.1.178, 2.7.1.45), encoded by ERR171255.contigs.RAST.CDS.2089.

Genes: ERR171255.contigs.RAST.CDS.2089, ERR171255.contigs.RAST.CDS.2083, ERR171255.contigs.RAST.CDS.1621, ERR171255.contigs.RAST.CDS.2086, ERR171255.contigs.RAST.CDS.2084

Subsystem: Pentose and glucuronate interconversions